NL_bin_6_pep (JianfengLiu1/Biohydrogen_GEMs_iMeta): Valine, leucine and isoleucine degradation
Organism: an organism or community that the file does not name
7 reactions and 6 genes.
The model file names no subsystems; reactions are grouped by the subsystem or pathway that their identifiers have in BiGG, VMH, KEGG or MetaCyc, so a group may be only a fragment of its pathway.

- 4-Methyl-2-oxopentanoate + CoA + NAD+ <=> CO2 + Isovaleryl-CoA + NADH in the cytosol. 2-oxoisovalerate dehydrogenase (acylating; 4-methyl-2-oxopentaoate) (EC 1.2.1.25), encoded by NL_bin_6_GM001008 or NL_bin_6_GM001010 or (NL_bin_6_GM001009 and NL_bin_6_GM001010 and NL_bin_6_GM001011) or (NL_bin_6_GM001008 and NL_bin_6_GM001009 and NL_bin_6_GM001010 and NL_bin_6_GM001011).
- 3-Methyl-2-oxobutanoate + CoA + NAD+ => CO2 + Isobutyryl-CoA + NADH in the cytosol. 2-oxoisovalerate dehydrogenase (acylating; 3-methyl-2-oxobutanoate) (EC 1.2.1.25), encoded by NL_bin_6_GM001008 or NL_bin_6_GM001010 or (NL_bin_6_GM001009 and NL_bin_6_GM001010 and NL_bin_6_GM001011) or (NL_bin_6_GM001008 and NL_bin_6_GM001009 and NL_bin_6_GM001010 and NL_bin_6_GM001011).
- (S)-3-Methyl-2-oxopentanoate + CoA + NAD+ => 2-Methylbutanoyl-CoA + CO2 + NADH in the cytosol. 2-oxoisovalerate dehydrogenase (acylating; 3-methyl-2-oxopentanoate) (EC 1.2.1.25), encoded by NL_bin_6_GM001008 or NL_bin_6_GM001010 or (NL_bin_6_GM001009 and NL_bin_6_GM001010 and NL_bin_6_GM001011) or (NL_bin_6_GM001008 and NL_bin_6_GM001009 and NL_bin_6_GM001010 and NL_bin_6_GM001011).
- 2-Methylbutanoyl-CoA + FAD => Trans-2-Methylbut-2-enoyl-CoA + FADH2 in the cytosol. 2-oxoisovalerate dehydrogenase (acylating; 3-methyl-2-oxopentanoate) (EC 1.3.99.3), no gene assigned.
- Trans-2-Methylbut-2-enoyl-CoA + H2O => (S)-3-Hydroxy-2-methylbutyryl-CoA in the cytosol. 2 Methylprop 2 enoyl CoA  2 Methylbut 2 enoyl CoA (EC 4.2.1.17), no gene assigned.
- (S)-3-Hydroxy-2-methylbutyryl-CoA + NAD+ <=> 2-Methyl-3-acetoacetyl-CoA + H+ + NADH in the cytosol. 3 hydroxyacyl CoA dehydrogenase  2 Methylacetoacetyl CoA (EC 1.1.1.178, 1.1.1.35), encoded by NL_bin_6_GM001545.
- 2-Methyl-3-acetoacetyl-CoA + CoA => Acetyl-CoA + Propanoyl-CoA in the cytosol. 2-Methylacetyl-CoA thiolase (EC 2.3.1.16, 2.3.1.9), encoded by NL_bin_6_GM001190.

Genes: NL_bin_6_GM001545, NL_bin_6_GM001190, NL_bin_6_GM001008, NL_bin_6_GM001010, NL_bin_6_GM001009, NL_bin_6_GM001011